Pathway: Biosynthesis of cofactors - Rhodococcus sp. WB9 (part 2 of 2)
KEGG pathway rhwb01240
Organism: Rhodococcus sp. WB9 (Prokaryotes > Bacteria > Actinomycetota > Rhodococcus)
Derived from the reference map by orthology, which does not show that the pathway is active here.

## Riboflavin biosynthesis, plants and bacteria, GTP => riboflavin/FMN/FAD (module M00125, partly present)
(6) 5-Amino-6-(1-D-ribitylamino)uracil + L-3,4-Dihydroxybutan-2-one 4-phosphate => 6,7-Dimethyl-8-(D-ribityl)lumazine. 5-Amino-6-(1-D-ribitylamino)uracil + L-3,4-Dihydroxybutan-2-one 4-phosphate <=> 6,7-Dimethyl-8-(D-ribityl)lumazine + 2 H2O + Orthophosphate (R04457, EC 2.5.1.78). Catalysed by 6,7-dimethyl-8-ribityllumazine synthase: FND50_17955, FND50_26465.
(7) 6,7-Dimethyl-8-(D-ribityl)lumazine => Riboflavin. 2 6,7-Dimethyl-8-(D-ribityl)lumazine <=> Riboflavin + 5-Amino-6-(1-D-ribitylamino)uracil (R00066, EC 2.5.1.9). Catalysed by riboflavin synthase: FND50_17945.
(8) Riboflavin => FMN. ATP + Riboflavin <=> ADP + FMN (R00549, EC 2.7.1.26). Catalysed by riboflavin kinase / FMN adenylyltransferase: FND50_15755.
(9) FMN => FAD. ATP + FMN <=> Diphosphate + FAD (R00161, EC 2.7.7.2). Catalysed by riboflavin kinase / FMN adenylyltransferase: FND50_15755.

## Menaquinone biosynthesis, chorismate (+ polyprenyl-PP) => menaquinol (module M00116, partly present)
(1) Chorismate <=> Isochorismate. Reaction R01717. No gene is listed for this step.
(2) Isochorismate => 2-Succinyl-5-enolpyruvyl-6-hydroxy-3-cyclohexene-1-carboxylate. Isochorismate + 2-Oxoglutarate <=> 2-Succinyl-5-enolpyruvyl-6-hydroxy-3-cyclohexene-1-carboxylate + CO2 (R08165, EC 2.2.1.9). Catalysed by 2-succinyl-5-enolpyruvyl-6-hydroxy-3-cyclohexene-1-carboxylate synthase: FND50_28145.
(3) 2-Succinyl-5-enolpyruvyl-6-hydroxy-3-cyclohexene-1-carboxylate => (1R,6R)-6-Hydroxy-2-succinylcyclohexa-2,4-diene-1-carboxylate. Reaction R08166. No gene is listed for this step.
(4) (1R,6R)-6-Hydroxy-2-succinylcyclohexa-2,4-diene-1-carboxylate => 2-Succinylbenzoate. 2-Succinylbenzoate + H2O <=> (1R,6R)-6-Hydroxy-2-succinylcyclohexa-2,4-diene-1-carboxylate (R04031, EC 4.2.1.113). Catalysed by o-succinylbenzoate synthase: FND50_28165.
(5) 2-Succinylbenzoate => 2-Succinylbenzoyl-CoA. ATP + 2-Succinylbenzoate + CoA <=> AMP + Diphosphate + 2-Succinylbenzoyl-CoA (R04030, EC 6.2.1.26). Catalysed by o-succinylbenzoate---CoA ligase: FND50_28215.
(6) 2-Succinylbenzoyl-CoA => 1,4-Dihydroxy-2-naphthoyl-CoA. 2-Succinylbenzoyl-CoA <=> 1,4-Dihydroxy-2-naphthoyl-CoA + H2O (R07263, EC 4.1.3.36). Catalysed by naphthoate synthase: menB (FND50_05515), FND50_05570, FND50_28175, FND50_31470.
(7) 1,4-Dihydroxy-2-naphthoyl-CoA => 1,4-Dihydroxy-2-naphthoate. 1,4-Dihydroxy-2-naphthoyl-CoA + H2O <=> 1,4-Dihydroxy-2-naphthoate + CoA (R07262, EC 3.1.2.28). Catalysed by 1,4-dihydroxy-2-naphthoyl-CoA hydrolase: FND50_18470.
(8) 1,4-Dihydroxy-2-naphthoate + all-trans-Polyprenyl diphosphate => Demethylmenaquinol. all-trans-Polyprenyl diphosphate + 1,4-Dihydroxy-2-naphthoate <=> Demethylmenaquinol + Diphosphate + CO2 (R10757, EC 2.5.1.74). Catalysed by 1,4-dihydroxy-2-naphthoate polyprenyltransferase: FND50_28325.
(9) Demethylmenaquinol => Menaquinol. Demethylmenaquinol + S-Adenosyl-L-methionine <=> Menaquinol + S-Adenosyl-L-homocysteine (R09736, EC 2.1.1.163). Catalysed by demethylmenaquinone methyltransferase / 2-methoxy-6-polyprenyl-1,4-benzoquinol methylase: FND50_28125.

## De novo pyrimidine biosynthesis, glutamine (+ PRPP) => UMP (module M00051, partly present)
(1) L-Glutamine => Carbamoyl phosphate. 2 ATP + L-Glutamine + HCO3- + H2O <=> 2 ADP + Orthophosphate + L-Glutamate + Carbamoyl phosphate (R00575, EC 6.3.5.5). Catalysed by carbamoyl-phosphate synthase large subunit: carB (FND50_17860); carbamoyl-phosphate synthase small subunit: carA (FND50_17855).
(2) Carbamoyl phosphate => N-Carbamoyl-L-aspartate. Carbamoyl phosphate + L-Aspartate <=> Orthophosphate + N-Carbamoyl-L-aspartate (R01397, EC 2.1.3.2). Catalysed by aspartate carbamoyltransferase catalytic subunit: FND50_17840.
(3) N-Carbamoyl-L-aspartate => (S)-Dihydroorotate. (S)-Dihydroorotate + H2O <=> N-Carbamoyl-L-aspartate (R01993, EC 3.5.2.3). Catalysed by dihydroorotase: FND50_17845.
(4) (S)-Dihydroorotate => Orotate. (S)-Dihydroorotate + Quinone <=> Orotate + Hydroquinone (R01868, EC 1.3.5.2). Catalysed by dihydroorotate dehydrogenase: FND50_22415.
(5) Orotate + 5-Phospho-alpha-D-ribose 1-diphosphate => Orotidine 5'-phosphate. Orotidine 5'-phosphate + Diphosphate <=> Orotate + 5-Phospho-alpha-D-ribose 1-diphosphate (R01870, EC 2.4.2.10). Catalysed by orotate phosphoribosyltransferase: FND50_09910.
(6) Orotidine 5'-phosphate => UMP. Orotidine 5'-phosphate <=> UMP + CO2 (R00965, EC 4.1.1.23). Catalysed by orotidine-5'-phosphate decarboxylase: pyrF (FND50_17865).

## NAD biosynthesis, tryptophan => quinolinate => NAD (module M00912, partly present)
(1) L-Tryptophan => L-Formylkynurenine. L-Tryptophan + Oxygen <=> L-Formylkynurenine (R00678, EC 1.13.11.11). Catalysed by tryptophan 2,3-dioxygenase: FND50_27170.
(2) L-Formylkynurenine => L-Kynurenine. Reaction R01959. No gene is listed for this step.
(3) L-Kynurenine => 3-Hydroxy-L-kynurenine. Reaction R01960. No gene is listed for this step.
(4) 3-Hydroxy-L-kynurenine => 3-Hydroxyanthranilate. 3-Hydroxy-L-kynurenine + H2O <=> 3-Hydroxyanthranilate + L-Alanine (R02668, EC 3.7.1.3). Catalysed by kynureninase: kynU (FND50_27165).
(5) 3-Hydroxyanthranilate => 2-Amino-3-carboxymuconate semialdehyde. Reaction R02665. No gene is listed for this step.
(6) 2-Amino-3-carboxymuconate semialdehyde => Quinolinate. Quinolinate + H2O <=> 2-Amino-3-carboxymuconate semialdehyde (R04293). Non-enzymatic.
(7) Quinolinate => Nicotinate D-ribonucleotide. Reaction R03348 (FND50_23155), as in step 3 of module M00115.
(8) Nicotinate D-ribonucleotide => Deamino-NAD+. Reaction R03005 (FND50_24460), as in step 4 of module M00115.
(9) Deamino-NAD+ => NAD+. Reaction R00189 (nadE), as in step 5 of module M00115. Alternatively: Reaction R00257 (FND50_17355), as in step 5 of module M00115.

## Thiamine biosynthesis, prokaryotes, AIR (+ DXP/glycine) => TMP/TPP (module M00895, partly present)
(1) Sulfur-carrier protein => Adenylyl-[sulfur-carrier protein]. Reaction R07459. No gene is listed for this step.
(2) Adenylyl-[sulfur-carrier protein] => Thiocarboxy-[sulfur-carrier protein]. Reaction R07461. No gene is listed for this step.
(3) New starting compound: Glycine => Iminoglycine. Glycine + Oxygen <=> Iminoglycine + Hydrogen peroxide (R07463, EC 1.4.3.19). Catalysed by glycine oxidase: thiO (FND50_29135).
(4) 1-Deoxy-D-xylulose 5-phosphate + Iminoglycine + Thiocarboxy-[sulfur-carrier protein] => 2-[(2R,5Z)-2-Carboxy-4-methylthiazol-5(2H)-ylidene]ethyl phosphate. 1-Deoxy-D-xylulose 5-phosphate + Iminoglycine + Thiocarboxy-[sulfur-carrier protein] <=> 2-[(2R,5Z)-2-Carboxy-4-methylthiazol-5(2H)-ylidene]ethyl phosphate + Sulfur-carrier protein + 2 H2O (R10247, EC 2.8.1.10). Catalysed by thiazole synthase: FND50_00325, FND50_29125.
(5) 2-[(2R,5Z)-2-Carboxy-4-methylthiazol-5(2H)-ylidene]ethyl phosphate => 2-(2-Carboxy-4-methylthiazol-5-yl)ethyl phosphate. Reaction R09977. No gene is listed for this step.
(6) New starting compound: Aminoimidazole ribotide => 4-Amino-2-methyl-5-(phosphooxymethyl)pyrimidine. Aminoimidazole ribotide + S-Adenosyl-L-methionine <=> 4-Amino-2-methyl-5-(phosphooxymethyl)pyrimidine + 5'-Deoxyadenosine + L-Methionine + Formate + CO (R03472, EC 4.1.99.17). Catalysed by phosphomethylpyrimidine synthase: thiC (FND50_29095).
(7) 4-Amino-2-methyl-5-(phosphooxymethyl)pyrimidine => 4-Amino-5-hydroxymethyl-2-methylpyrimidine diphosphate. ATP + 4-Amino-2-methyl-5-(phosphooxymethyl)pyrimidine <=> ADP + 4-Amino-5-hydroxymethyl-2-methylpyrimidine diphosphate (R04509, EC 2.7.4.7). Catalysed by hydroxymethylpyrimidine/phosphomethylpyrimidine kinase: thiD (FND50_29100).
(8) 4-Amino-5-hydroxymethyl-2-methylpyrimidine diphosphate + 2-(2-Carboxy-4-methylthiazol-5-yl)ethyl phosphate => Thiamin monophosphate. 4-Amino-5-hydroxymethyl-2-methylpyrimidine diphosphate + 2-(2-Carboxy-4-methylthiazol-5-yl)ethyl phosphate <=> Thiamin monophosphate + Diphosphate + CO2 (R10712, EC 2.5.1.3). Catalysed by thiamine-phosphate pyrophosphorylase: FND50_29140.
(9) Thiamin monophosphate => Thiamin diphosphate. ATP + Thiamin monophosphate <=> ADP + Thiamin diphosphate (R00617, EC 2.7.4.16). Catalysed by thiamine-monophosphate kinase: FND50_15085.

## Molybdenum cofactor biosynthesis, GTP => molybdenum cofactor (module M00880, partly present)
(1) GTP => (8S)-3',8-Cyclo-7,8-dihydroguanosine 5'-triphosphate. GTP + S-Adenosyl-L-methionine + Reduced acceptor <=> (8S)-3',8-Cyclo-7,8-dihydroguanosine 5'-triphosphate + 5'-Deoxyadenosine + L-Methionine + Acceptor (R09394, EC 4.1.99.22). Catalysed by GTP 3',8-cyclase: moaA (FND50_14685).
(2) (8S)-3',8-Cyclo-7,8-dihydroguanosine 5'-triphosphate => Precursor Z. (8S)-3',8-Cyclo-7,8-dihydroguanosine 5'-triphosphate + H2O <=> Precursor Z + Diphosphate (R11372, EC 4.6.1.17). Catalysed by cyclic pyranopterin monophosphate synthase: FND50_14675.
(3) Precursor Z => Molybdopterin. Precursor Z + 2 Thiocarboxy-[sulfur-carrier protein] <=> Molybdopterin + 2 Sulfur-carrier protein (R09395, EC 2.8.1.12). Catalysed by molybdopterin synthase catalytic subunit: FND50_14670.
(4) Molybdopterin => Adenylated molybdopterin. Reaction R09726. No gene is listed for this step.
(5) Adenylated molybdopterin => Molybdoenzyme molybdenum cofactor. Adenylated molybdopterin + Molybdate <=> Molybdoenzyme molybdenum cofactor + AMP + H2O (R09735, EC 2.10.1.1). Catalysed by molybdopterin molybdotransferase: FND50_10510, FND50_14680.

## C1-unit interconversion, prokaryotes (module M00140, partly present)
(1) Tetrahydrofolate => 5,10-Methylenetetrahydrofolate. 5,10-Methylenetetrahydrofolate + Glycine + H2O <=> Tetrahydrofolate + L-Serine (R00945, EC 2.1.2.1). Catalysed by glycine hydroxymethyltransferase: FND50_11615, FND50_27255, FND50_32165.
(2) 5,10-Methylenetetrahydrofolate <=> 5,10-Methenyltetrahydrofolate. 5,10-Methylenetetrahydrofolate + NADP+ <=> 5,10-Methenyltetrahydrofolate + NADPH (R01220, EC 1.5.1.5). Catalysed by methylenetetrahydrofolate dehydrogenase (NADP+) / methenyltetrahydrofolate cyclohydrolase: FND50_13700, FND50_27235.
(3) 5,10-Methenyltetrahydrofolate <=> 10-Formyltetrahydrofolate. 5,10-Methenyltetrahydrofolate + H2O <=> 10-Formyltetrahydrofolate + H+ (R01655, EC 3.5.4.9). Catalysed by methylenetetrahydrofolate dehydrogenase (NADP+) / methenyltetrahydrofolate cyclohydrolase: FND50_13700, FND50_27235; methenyltetrahydrofolate cyclohydrolase: FND50_27230.
(4) 10-Formyltetrahydrofolate => Tetrahydrofolate. Reaction R00943. No gene is listed for this step.

## Further reactions
* Cobalt-sirohydrochlorin => Cobalt-factor III. Cobalt-sirohydrochlorin + S-Adenosyl-L-methionine <=> Cobalt-factor III + S-Adenosyl-L-homocysteine (R05808, EC 2.1.1.151). Catalysed by precorrin-2 C20-methyltransferase / precorrin-3B C17-methyltransferase: FND50_19565.
* Cobalt-precorrin 4 => Cobalt-precorrin 5A. Cobalt-precorrin 4 + S-Adenosyl-L-methionine <=> Cobalt-precorrin 5A + S-Adenosyl-L-homocysteine (R05810, EC 2.1.1.271). Catalysed by precorrin-4/cobalt-precorrin-4 C11-methyltransferase: cobM.
* Cobalt-precorrin 6 => Cobalt-dihydro-precorrin 6. Cobalt-precorrin 6 + NADH + H+ <=> Cobalt-dihydro-precorrin 6 + NAD+ (R05812, EC 1.3.1.106). Catalysed by precorrin-6A/cobalt-precorrin-6A reductase: FND50_22095.
* Cobalt-dihydro-precorrin 6 => Cobalt-precorrin 7. Cobalt-dihydro-precorrin 6 + S-Adenosyl-L-methionine <=> Cobalt-precorrin 7 + S-Adenosyl-L-homocysteine + CO2 (R07774, EC 2.1.1.196). Catalysed by precorrin-6B C5,15-methyltransferase / cobalt-precorrin-6B C5,C15-methyltransferase: cbiE.
* Cobalt-precorrin 7 => Cobalt-precorrin 8. Cobalt-precorrin 7 + S-Adenosyl-L-methionine <=> Cobalt-precorrin 8 + S-Adenosyl-L-homocysteine (R07775, EC 2.1.1.289). Catalysed by precorrin-6B C5,15-methyltransferase / cobalt-precorrin-6B C5,C15-methyltransferase: cbiE.
* Cobalt-precorrin 8 <=> Cobyrinate (R05814, EC 5.4.99.60). Catalysed by precorrin-8X/cobalt-precorrin-8 methylmutase: FND50_19560.
* Cobyrinate => Cob(II)yrinate a,c diamide. Cobyrinate + 2 L-Glutamine + 2 ATP + 2 H2O <=> Cob(II)yrinate a,c diamide + 2 L-Glutamate + 2 ADP + 2 Orthophosphate (R05815, EC 6.3.5.11). Catalysed by cobyrinic acid a,c-diamide synthase: FND50_15540.
* 3-Ketoglutaryl-[acp] methyl ester => 3-Hydroxyglutaryl-[acp] methyl ester. 3-Ketoglutaryl-[acp] methyl ester + NADPH + H+ <=> 3-Hydroxyglutaryl-[acp] methyl ester + NADP+ (R10116, EC 1.1.1.100). Catalysed by 3-oxoacyl-[acyl-carrier protein] reductase: FND50_05490, FND50_07260, FND50_08730, FND50_21120, FND50_21155, FND50_25825, FND50_26415, FND50_29895, FND50_31855, FND50_32425, fabG (FND50_32635), fabG (FND50_32865).
* 3-Ketopimeloyl-[acp] methyl ester => 3-Hydroxypimeloyl-[acp] methyl ester. 3-Ketopimeloyl-[acp] methyl ester + NADPH + H+ <=> 3-Hydroxypimeloyl-[acp] methyl ester + NADP+ (R10120, EC 1.1.1.100). Catalysed by 3-oxoacyl-[acyl-carrier protein] reductase: FND50_05490, FND50_07260, FND50_08730, FND50_21120, FND50_21155, FND50_25825, FND50_26415, FND50_29895, FND50_31855, FND50_32425, fabG.
* 2-Polyprenyl-6-hydroxyphenol => 2-Polyprenyl-6-methoxyphenol. 2-Polyprenyl-6-hydroxyphenol + S-Adenosyl-L-methionine <=> 2-Polyprenyl-6-methoxyphenol + S-Adenosyl-L-homocysteine (R08769, EC 2.1.1.222). Catalysed by 2-polyprenyl-6-hydroxyphenyl methylase / 3-demethylubiquinone-9 3-methyltransferase: ubiG (FND50_08255).
* 2-Methoxy-6-all-trans-polyprenyl-1,4-benzoquinol => 5-Methoxy-2-methyl-3-(all-trans-polyprenyl)benzene-1,4-diol. S-Adenosyl-L-methionine + 2-Methoxy-6-all-trans-polyprenyl-1,4-benzoquinol <=> S-Adenosyl-L-homocysteine + 5-Methoxy-2-methyl-3-(all-trans-polyprenyl)benzene-1,4-diol (R09737, EC 2.1.1.201). Catalysed by demethylmenaquinone methyltransferase / 2-methoxy-6-polyprenyl-1,4-benzoquinol methylase: FND50_28125.
* 3-Demethylubiquinol => Ubiquinol. S-Adenosyl-L-methionine + 3-Demethylubiquinol <=> S-Adenosyl-L-homocysteine + Ubiquinol (R12657, EC 2.1.1.64). Catalysed by 2-polyprenyl-6-hydroxyphenyl methylase / 3-demethylubiquinone-9 3-methyltransferase: ubiG.
* D-Fructose 6-phosphate => D-Mannose 6-phosphate. D-Mannose 6-phosphate <=> D-Fructose 6-phosphate (R00772, EC 5.3.1.8). Catalysed by mannose-6-phosphate isomerase: manA (FND50_14135).
* D-Mannose 1-phosphate => GDP-mannose. GTP + D-Mannose 1-phosphate <=> Diphosphate + GDP-mannose (R00885, EC 2.7.7.13). Catalysed by mannose-1-phosphate guanylyltransferase: FND50_14080.
* D-Glucose 1-phosphate => UDP-glucose. UTP + D-Glucose 1-phosphate <=> Diphosphate + UDP-glucose (R00289, EC 2.7.7.9). Catalysed by UTP--glucose-1-phosphate uridylyltransferase: FND50_10505.
* UDP-glucose => UDP-glucuronate. UDP-glucose + H2O + 2 NAD+ <=> UDP-glucuronate + 2 NADH + 2 H+ (R00286, EC 1.1.1.22). Catalysed by UDPglucose 6-dehydrogenase: FND50_09580.
* 2-Oxo-3-hydroxy-4-phosphobutanoate <=> O-Phospho-4-hydroxy-L-threonine. O-Phospho-4-hydroxy-L-threonine + 2-Oxoglutarate <=> 2-Oxo-3-hydroxy-4-phosphobutanoate + L-Glutamate (R05085, EC 2.6.1.52). Catalysed by phosphoserine aminotransferase: FND50_07725.
* Pyridoxine phosphate => Pyridoxal phosphate. Pyridoxine phosphate + Oxygen <=> Hydrogen peroxide + Pyridoxal phosphate (R00278, EC 1.4.3.5). Catalysed by pyridoxamine 5'-phosphate oxidase: pdxH (FND50_07735), FND50_10795.
* (2S)-2-Phospholactate => (2S)-Lactyl-2-diphospho-5'-guanosine. (2S)-2-Phospholactate + GTP <=> (2S)-Lactyl-2-diphospho-5'-guanosine + Diphosphate (R09397, EC 2.7.7.68). Catalysed by 2-phospho-L-lactate/phosphoenolpyruvate guanylyltransferase: cofC (FND50_15055), cofC (FND50_33435).
* (2S)-Lactyl-2-diphospho-5'-guanosine + 7,8-Didemethyl-8-hydroxy-5-deazariboflavin => Coenzyme F420-0. 7,8-Didemethyl-8-hydroxy-5-deazariboflavin + (2S)-Lactyl-2-diphospho-5'-guanosine <=> Coenzyme F420-0 + GMP (R09398, EC 2.7.8.28). Catalysed by LPPG:FO 2-phospho-L-lactate transferase: FND50_14105.
* 3-Aminopropanal => beta-Alanine. 3-Aminopropanal + NAD+ + H2O <=> beta-Alanine + NADH + H+ (R00904, EC 1.2.1.3). Catalysed by aldehyde dehydrogenase (NAD+): FND50_06165, FND50_08645, FND50_17015, FND50_21585, FND50_32705, FND50_33410, FND50_33505, FND50_33510, FND50_33610.
* 8-Amino-7-(carboxyamino)nonanoate => Dethiobiotin. 8-Amino-7-(carboxyamino)nonanoate + ATP <=> Dethiobiotin + ADP + Orthophosphate (R12934, EC 6.3.3.3). Catalysed by dethiobiotin synthetase: bioD.
* L-Glutamate => gamma-L-Glutamyl-L-cysteine. ATP + L-Glutamate + L-Cysteine <=> ADP + Orthophosphate + gamma-L-Glutamyl-L-cysteine (R00894, EC 6.3.2.2). Catalysed by glutamate---cysteine ligase: egtA (FND50_10870).
* D-Ribose 5-phosphate + D-Glyceraldehyde 3-phosphate + L-Glutamine => Pyridoxal phosphate. D-Ribose 5-phosphate + D-Glyceraldehyde 3-phosphate + L-Glutamine <=> Pyridoxal phosphate + L-Glutamate + 3 H2O + Orthophosphate (R10089, EC 4.3.3.6). Catalysed by pyridoxal 5'-phosphate synthase pdxS subunit: pdxS (FND50_00290), pdxS (FND50_16655); pyridoxal 5'-phosphate synthase pdxT subunit: pdxT (FND50_16675).
* Chorismate => 4-Amino-4-deoxychorismate. Chorismate + L-Glutamine <=> 4-Amino-4-deoxychorismate + L-Glutamate (R01716, EC 2.6.1.85). Catalysed by para-aminobenzoate synthetase component II: FND50_00795; para-aminobenzoate synthetase: pabB (FND50_13025), pabB (FND50_15815).
* 4-Amino-4-deoxychorismate => 4-Aminobenzoate. 4-Amino-4-deoxychorismate <=> 4-Aminobenzoate + Pyruvate (R05553, EC 4.1.3.38). Catalysed by 4-amino-4-deoxychorismate lyase: FND50_07020, FND50_27285.
* Phylloquinone => Phylloquinol. Phylloquinone + NADH + H+ <=> Phylloquinol + NAD+ (R03816, EC 1.6.5.2). Catalysed by NAD(P)H dehydrogenase (quinone): FND50_14310; NAD(P)H dehydrogenase (quinone): FND50_01055, FND50_28880.
* Heme => Heme O. Heme + H2O + trans,trans-Farnesyl diphosphate <=> Heme O + Diphosphate (R07411, EC 2.5.1.141). Catalysed by heme o synthase: FND50_18035.
* GTP => 7,8-Dihydroneopterin 3'-triphosphate. GTP + H2O <=> 7,8-Dihydroneopterin 3'-triphosphate + Formate (R00424, EC 3.5.4.16). Catalysed by GTP cyclohydrolase IA: folE.
* 4-Methyl-5-(2-phosphooxyethyl)thiazole + 4-Amino-5-hydroxymethyl-2-methylpyrimidine diphosphate => Thiamin monophosphate. 4-Amino-5-hydroxymethyl-2-methylpyrimidine diphosphate + 4-Methyl-5-(2-phosphooxyethyl)thiazole <=> Diphosphate + Thiamin monophosphate (R03223, EC 2.5.1.3). Catalysed by thiamine-phosphate pyrophosphorylase: FND50_29140.
* Menaquinone => Menaquinol. Menaquinone + H+ + NADH <=> Menaquinol + NAD+ (R02964, EC 1.6.5.2). Catalysed by NAD(P)H dehydrogenase (quinone): FND50_14310; NAD(P)H dehydrogenase (quinone): FND50_01055, FND50_28880.
* NAD+ => NADP+. ATP + NAD+ <=> ADP + NADP+ (R00104, EC 2.7.1.23). Catalysed by NAD+ kinase: FND50_22640.
* Dihydrofolate <=> Folate. Dihydrofolate + NAD+ <=> Folate + NADH + H+ (R02235, EC 1.5.1.3). Catalysed by dihydrofolate reductase: FND50_29430.
* Folate => Tetrahydrofolate. Tetrahydrofolate + 2 NAD+ <=> Folate + 2 NADH + 2 H+ (R00937, EC 1.5.1.3). Catalysed by dihydrofolate reductase: FND50_29430.
* Tetrahydrofolate <=> THF-L-glutamate. ATP + Tetrahydrofolate + L-Glutamate <=> ADP + Orthophosphate + THF-L-glutamate (R00942, EC 6.3.2.17). Catalysed by dihydrofolate synthase / folylpolyglutamate synthase: FND50_24560.
* Folate => Tetrahydrofolate. Tetrahydrofolate + 2 NADP+ <=> Folate + 2 NADPH + 2 H+ (R00940, EC 1.5.1.3). Catalysed by dihydrofolate reductase: FND50_29430.
* Dihydrofolate <=> Folate. Dihydrofolate + NADP+ <=> Folate + NADPH + H+ (R02236, EC 1.5.1.3). Catalysed by dihydrofolate reductase: FND50_29430.
* Thiamine => 5-(2-Hydroxyethyl)-4-methylthiazole + 4-Amino-5-hydroxymethyl-2-methylpyrimidine. Thiamine + H2O <=> 4-Amino-5-hydroxymethyl-2-methylpyrimidine + 5-(2-Hydroxyethyl)-4-methylthiazole + H+ (R02133, EC 3.5.99.2). Catalysed by thiaminase (transcriptional activator TenA): FND50_26315.
* 4-Amino-5-hydroxymethyl-2-methylpyrimidine => 4-Amino-2-methyl-5-(phosphooxymethyl)pyrimidine. ATP + 4-Amino-5-hydroxymethyl-2-methylpyrimidine <=> ADP + 4-Amino-2-methyl-5-(phosphooxymethyl)pyrimidine (R03471, EC 2.7.1.49). Catalysed by hydroxymethylpyrimidine/phosphomethylpyrimidine kinase: thiD.
* Enzyme N6-(dihydrolipoyl)lysine <=> Enzyme N6-(lipoyl)lysine. Enzyme N6-(dihydrolipoyl)lysine + NAD+ <=> Enzyme N6-(lipoyl)lysine + NADH + H+ (R07618, EC 1.8.1.4). Catalysed by dihydrolipoyl dehydrogenase: lpdA (FND50_28895), lpdA (FND50_32140), lpdA (FND50_34020), lpdA (FND50_35160).
* L-Methionine => S-Adenosyl-L-methionine. Orthophosphate + Diphosphate + S-Adenosyl-L-methionine <=> ATP + L-Methionine + H2O (R00177, EC 2.5.1.6). Catalysed by S-adenosylmethionine synthetase: FND50_17890.
* Nicotinamide => Nicotinate. Nicotinamide + H2O <=> Nicotinate + Ammonia (R01268, EC 3.5.1.19). Catalysed by nicotinamidase/pyrazinamidase: FND50_25510.
* Nicotinate => Nicotinate D-ribonucleotide. Nicotinate D-ribonucleotide + Diphosphate + ADP + Orthophosphate <=> Nicotinate + 5-Phospho-alpha-D-ribose 1-diphosphate + ATP + H2O + H+ (R01724, EC 6.3.4.21). Catalysed by nicotinate phosphoribosyltransferase: FND50_25505.
* Cob(I)alamin => Cobamide coenzyme. ATP + Cob(I)alamin <=> Triphosphate + Cobamide coenzyme (R01492, EC 2.5.1.17). Catalysed by cob(I)alamin adenosyltransferase: FND50_25660; cob(I)alamin adenosyltransferase: cobO.
* 3-(4-Hydroxyphenyl)pyruvate => Homogentisate. 3-(4-Hydroxyphenyl)pyruvate + Oxygen <=> Homogentisate + CO2 (R02521, EC 1.13.11.27). Catalysed by 4-hydroxyphenylpyruvate dioxygenase: hppD (FND50_28425), hppD (FND50_32905).
* L-Cysteine => [Enzyme]-S-sulfanylcysteine. [Enzyme]-cysteine + L-Cysteine <=> [Enzyme]-S-sulfanylcysteine + L-Alanine (R07460, EC 2.8.1.7). Catalysed by cysteine desulfurase: FND50_10865, FND50_14870.
* Reduced FMN => Dimethylbenzimidazole. Reduced FMN + Oxygen <=> Dimethylbenzimidazole + D-Erythrose 4-phosphate + H2O (R09083, EC 1.13.11.79). Catalysed by 5,6-dimethylbenzimidazole synthase: bluB (FND50_14660).
* 7,8-Dihydrobiopterin => Tetrahydrobiopterin. Tetrahydrobiopterin + NADP+ <=> 7,8-Dihydrobiopterin + NADPH + H+ (R11765, EC 1.5.1.3). Catalysed by dihydrofolate reductase: FND50_29430.
* THF-polyglutamate <=> THF-polyglutamate. ATP + THF-polyglutamate(n) + L-Glutamate <=> ADP + Orthophosphate + THF-polyglutamate(n+1) (R04241, EC 6.3.2.17). Catalysed by dihydrofolate synthase / folylpolyglutamate synthase: FND50_24560.

## Modules complete in this genome
* Tetrahydrofolate biosynthesis, GTP => THF (M00126)
* Adenine ribonucleotide biosynthesis, IMP => ADP,ATP (M00049)
* Pyrimidine ribonucleotide biosynthesis, UMP => UDP/UTP,CDP/CTP (M00052)
* NAD biosynthesis, aspartate => quinolinate => NAD (M00115)
* Pantothenate biosynthesis, valine/L-aspartate => pantothenate (M00119)
* Coenzyme A biosynthesis, pantothenate => CoA (M00120)
* Cobalamin biosynthesis, cobyrinate a,c-diamide => cobalamin (M00122)
* Biotin biosynthesis, pimeloyl-ACP/CoA => biotin (M00123)
* Siroheme biosynthesis, glutamyl-tRNA => siroheme (M00846)
* Lipoic acid biosynthesis, plants and bacteria, octanoyl-ACP => dihydrolipoyl-E2/H (M00881)
* Heme biosynthesis, bacteria, glutamyl-tRNA => coproporphyrin III => heme (M00926)
* Cobalamin biosynthesis, aerobic, uroporphyrinogen III => precorrin 2 => cobyrinate a,c-diamide (M00925)
* Pyridoxal phosphate biosynthesis, R5P + glyceraldehyde-3P + glutamine => pyridoxal-P (M00916)
